One subsystem of Path2Models BMID000000140923, a genome-scale metabolic model of Mycobacterium tuberculosis (strain ATCC 25177 / H37Ra): 1 reaction and 1 gene.
The model assigns no subsystems; reactions are grouped by the KEGG pathway of their KEGG reaction, so a group may be only a fragment of its pathway. Arrows are two-way because the pipeline did not curate directions.

1. ATP:D-glucose 6-phosphotransferase, EC 2.7.1.1, 2.7.1.2
   H(+) + beta-D-glucose 6-phosphate(2-) + ADP ⇌ ATP + D-glucopyranose  (intracellular)
   Genes: MRA_0661

Subsystem: Butirosin and neomycin biosynthesis